bin78.mdl (vicru93/Community-scale-metabolic-modelling-in-AD): Murein Recycling
Organism: an organism or community that the file does not name
4 reactions and 2 genes.
The model file names no subsystems; reactions are grouped by the subsystem or pathway that their identifiers have in BiGG, VMH, KEGG or MetaCyc, so a group may be only a fragment of its pathway.

- H2O + N-Acetyl-D-glucosamine(anhydrous)N-Acetylmuramyl-tripeptide <=> L-alanine-D-glutamate-meso-2,6-diaminoheptanedioate + N-Acetyl-D-glucosamine(anhydrous)N-Acetylmuramic acid in the cytosol. N-Acetyl-D-glucosamine(anhydrous)N-Acetylmuramyl-tripeptide amidase, encoded by bin78.fa_assembly.RAST.CDS.1286 and bin78.fa_assembly.RAST.CDS.1286_mRNA.
- H2O + 1,6-anhydrous-N-Acetylmuramyl-tripeptide <=> L-alanine-D-glutamate-meso-2,6-diaminoheptanedioate + 1,6-anhydrous-N-Acetylmuramate in the cytosol. anhydrous-N-Acetylmuramyl-tripeptide amidase, encoded by bin78.fa_assembly.RAST.CDS.1286 and bin78.fa_assembly.RAST.CDS.1286_mRNA.
- H2O + 1,6-anhydrous-N-Acetylmuramyl-tetrapeptide <=> L-alanine-D-glutamate-meso-2,6-diaminoheptanedioate-D-alanine + 1,6-anhydrous-N-Acetylmuramate in the cytosol. anhydrous-N-Acetylmuramyl-tetrapeptide amidase, encoded by bin78.fa_assembly.RAST.CDS.1286 and bin78.fa_assembly.RAST.CDS.1286_mRNA.
- H2O + N-Acetyl-D-glucosamine(anhydrous)N-Acetylmuramyl-tetrapeptide <=> L-alanine-D-glutamate-meso-2,6-diaminoheptanedioate-D-alanine + N-Acetyl-D-glucosamine(anhydrous)N-Acetylmuramic acid in the cytosol. N-Acetyl-D-glucosamine(anhydrous)N-Acetylmuramyl-tetrapeptide amidase, encoded by bin78.fa_assembly.RAST.CDS.1286 and bin78.fa_assembly.RAST.CDS.1286_mRNA.

Genes: bin78.fa_assembly.RAST.CDS.1286, bin78.fa_assembly.RAST.CDS.1286_mRNA